AGORA2 Enterococcus faecalis SF339: ROS detoxification
Organism: Enterococcus faecalis SF339
3 reactions and 3 genes.

1. Superoxide Dismutase, EC 1.15.1.1
   2 proton + 2 superoxide -> Hydrogen peroxide + O2  (cytosol)
   Genes: WOG_RS06670

2. hydrogen peroxide reductase (thioredoxin), EC 1.11.1.7
   Hydrogen peroxide + Reduced thioredoxin -> 2 Water + Oxidized thioredoxin  (cytosol)
   Genes: WOG_RS10835

3. Hydrogen-Peroxide:Hydrogen-Peroxide Oxidoreductase Ec:1.11.1.6
   2 Hydrogen peroxide -> 2 Water + O2  (cytosol)
   Genes: WOG_RS11435

Genes: WOG_RS06670, WOG_RS10835, WOG_RS11435